One subsystem of AGORA2 Streptococcus agalactiae FSL S3 001, a genome-scale metabolic model of Streptococcus agalactiae FSL S3 001, version 2.01: 174 reactions and 3 genes.

reaction | equation | compartment | EC | gene rule | PMID
1-hydroxy S-ibuprofen beta-glucuronidase | 1-hydroxy S-ibuprofen-glucuronide + H2O -> 1-hydroxy S-ibuprofen + D-glucuronate + H+ | cytosol | - | 1154805.3.55_56.peg | -
1-OH-midazolam-glucuronide beta-glucuronidase | 1-OH-midazolam-glucuronide + H2O -> 1-OH-midazolam + D-glucuronate | cytosol | - | 1154805.3.55_56.peg | -
2-hydroxy-atorvastatin-acyl-glucuronide beta-glucuronidase | 2-hydroxy-atorvastatin-acyl-glucuronide + H2O -> 2-hydroxy-atorvastatin-acid / ortho-hydroxy-atorvastatin acid + D-glucuronate + H+ | cytosol | - | 1154805.3.55_56.peg | -
2-hydroxy-atorvastatin-lactone-glucuronide beta-glucuronidase | 2-hydroxy-atorvastatin-lactone-glucuronide + H2O -> 2-hydroxy-atorvastatin-lactone / ortho-hydroxy-atorvastatin lactone + D-glucuronate | cytosol | - | 1154805.3.55_56.peg | -
2-hydroxy-S-ibuprofen beta-glucuronidase | 2-hydroxy S-ibuprofen-glucuronide + H2O -> 2-hydroxy-S-ibuprofen + D-glucuronate + H+ | cytosol | - | 1154805.3.55_56.peg | -
2-Hydroxy Carbamazepine Glucuronide beta-glucuronidase | 2-Hydroxy Carbamazepine Glucuronide + H2O -> 2-Hydroxycarbamazepine + D-glucuronate | cytosol | - | 1154805.3.55_56.peg | -
2-Hydroxymetronidazole Glucuronide beta-glucuronidase | 2-Hydroxymetronidazole Glucuronide + H2O -> 2-Hydroxymetronidazole + D-glucuronate | cytosol | - | 1154805.3.55_56.peg | -
3-hydroxy S-ibuprofen beta-glucuronidase | 3-hydroxy S-ibuprofen-glucuronide + H2O -> 3-hydroxy S-ibuprofen + D-glucuronate + H+ | cytosol | - | 1154805.3.55_56.peg | -
3-Hydroxy Carbamazepine Glucuronide beta-glucuronidase | 3-Hydroxy Carbamazepine Glucuronide + H2O -> 3-Hydroxycarbamazepine + D-glucuronate | cytosol | - | 1154805.3.55_56.peg | -
3-Hydroxydesloratadine Glucuronide beta-glucuronidase | 3-Hydroxydesloratadine Glucuronide + H2O -> 3-Hydroxydesloratadine + D-glucuronate | cytosol | - | 1154805.3.55_56.peg | -
3-Hydroxy N-Desethylamiodarone Glucuronide (3-Hydroxy_MDEA_Glc) (M15) beta-glucuronidase | 3-Hydroxy N-Desethylamiodarone Glucuronide (3-Hydroxy_MDEA_Glc) (M15) + H2O -> 3-Hydroxy N-Desethylamiodarone (3-Hydroxy_MDEA) (M8) + D-glucuronate | cytosol | - | 1154805.3.55_56.peg | -
3-Hydroxymorphinan O-Glucuronide beta-glucuronidase | 3-Hydroxymorphinan O-Glucuronide + H2O -> 3-Hydroxymorphinan + D-glucuronate | cytosol | - | 1154805.3.55_56.peg | -
4-Dehydroxytempol 1-O-Glucuronide beta-glucuronidase | 4-Dehydroxytempol 1-O-Glucuronide + H2O -> 4-Dehydroxytempol + D-glucuronate + H+ | cytosol | - | 1154805.3.55_56.peg | -
4-OH-midazolam-glucuronide beta-glucuronidase | 4-OH-midazolam-glucuronide + H2O -> 4-OH-midazolam + D-glucuronate | cytosol | - | 1154805.3.55_56.peg | -
4-Hydroxydiclofenac Glucuronide beta-glucuronidase | 4-Hydroxydiclofenac Glucuronide + H2O -> 4-Hydroxydiclofenac + D-glucuronate + H+ | cytosol | - | 1154805.3.55_56.peg | -
4-Hydroxybenzyl Ketoprofen Glucuronide beta-glucuronidase | 4-Hydroxybenzyl Ketoprofen Glucuronide + H2O -> 4-Hydroxybenzyl Ketoprofen + D-glucuronate + H+ | cytosol | - | 1154805.3.55_56.peg | -
4-Hydroxy Levamisole Glucuronide beta-glucuronidase | 4-Hydroxy Levamisole Glucuronide + H2O -> 4-Hydroxy Levamisole (M1) + D-glucuronate | cytosol | - | 1154805.3.55_56.peg | -
4-Hydroxymethamphetamine Glucuronide beta-glucuronidase | 4-Hydroxymethamphetamine Glucuronide + H2O -> 4-Hydroxymethamphetamine + D-glucuronate + H+ | cytosol | - | 1154805.3.55_56.peg | -
4-Hydroxypropranolol Glucuronide beta-glucuronidase | 4-Hydroxypropranolol Glucuronide + H2O -> 4-Hydroxypropanolol + D-glucuronate | cytosol | - | 1154805.3.55_56.peg | -
4-Hydroxy Triazolam Glucuronide beta-glucuronidase | 4-Hydroxy Triazolam Glucuronide + H2O -> 4-Hydroxytriazolam + D-glucuronate | cytosol | - | 1154805.3.55_56.peg | -
4-Hydroxyvoriconazole Glucuronide beta-glucuronidase | 4-Hydroxyvoriconazole Glucuronide + H2O -> 4-Hydroxyvoriconazole + D-glucuronate + H+ | cytosol | - | 1154805.3.55_56.peg | -
5-hydroxy-fluvastatin-glucuronide beta-glucuronidase | 5-hydroxy-fluvastatin-glucuronide + H2O -> 5-hydroxy-fluvastatin + D-glucuronate | cytosol | - | 1154805.3.55_56.peg | -
5-Hydroxy-Sulfapyridine-O-Glucuronide beta-glucuronidase | 5-Hydroxy-Sulfapyridine-O-Glucuronide + H2O -> 5-Hydroxy-Sulfapyridine + D-glucuronate + H+ | cytosol | - | 1154805.3.55_56.peg | -
6-beta-OH-gliclazide-glucuronide beta-glucuronidase | 6-beta-OH-gliclazide-glucuronide + H2O -> 6-beta-OH-gliclazide + D-glucuronate | cytosol | - | 1154805.3.55_56.peg | -
6-hydroxy-fluvastatin-glucuronide beta-glucuronidase | 6-hydroxy-fluvastatin-glucuronide + H2O -> 6-hydroxy-fluvastatin + D-glucuronate | cytosol | - | 1154805.3.55_56.peg | -
7-beta-OH-gliclazide beta-glucuronidase | 7-beta-OH-gliclazide-glucuronide + H2O -> 7-beta-OH-gliclazide + D-glucuronate | cytosol | - | 1154805.3.55_56.peg | -
7-hydroxy-Efavirenz Glucuronide beta-glucuronidase | 7-hydroxy-Efavirenz Glucuronide + H2O -> 7-hydroxy-Efavirenz + D-glucuronate + H+ | cytosol | - | 1154805.3.55_56.peg | -
8 14-Dihydroxyefavirenz Glucuronide beta-glucuronidase | 8,14-Dihydroxyefavirenz Glucuronide + H2O -> 8,14-Dihydroxyefavirenz + D-glucuronate + H+ | cytosol | - | 1154805.3.55_56.peg | -
8-hydroxy-Efavirenz Glucuronide beta-glucuronidase | 8-hydroxy-Efavirenz Glucuronide + H2O -> 8-hydroxy-Efavirenz + D-glucuronate + H+ | cytosol | - | 1154805.3.55_56.peg | -
Acetaminophen glucuronide beta-glucuronidase | Acetaminophen glucuronide + H2O -> acetaminophen/ paracetamol + D-glucuronate | cytosol | - | 1154805.3.55_56.peg | -
Acetaminophen Glucuronide beta-glucuronidase | Acetaminophen Glucuronide + H2O -> acetaminophen/ paracetamol + D-glucuronate | cytosol | - | 1154805.3.55_56.peg | -
Acetyl 4-Aminobenzoylglycine Glucuronide beta-glucuronidase | Acetyl 4-Aminobenzoylglycine Glucuronide + H2O -> Acetyl 4-Aminobenzoylglycine + D-glucuronate | cytosol | - | 1154805.3.55_56.peg | -
4-Hydroxyalprazolam Glucuronide beta-glucuronidase | 4-Hydroxyalprazolam Glucuronide + H2O -> 4-Hydroxyalprazolam + D-glucuronate | cytosol | - | 1154805.3.55_56.peg | -
Alpha-Hydroxyalprazolam Glucuronide beta-glucuronidase | Alpha-Hydroxyalprazolam Glucuronide + H2O -> Alpha-Hydroxyalprazolam + D-glucuronate | cytosol | - | 1154805.3.55_56.peg | -
Desmethylalfentanil Glucuronide (AM14 Glucuronide) beta-glucuronidase | Desmethylalfentanil Glucuronide (AM14 Glucuronide) + H2O -> Desmethylalfentanil (AM14) + D-glucuronate + H+ | cytosol | - | 1154805.3.55_56.peg | -
AM1c-glucuronide (cyclosporine) beta-glucuronidase | AM1c-glucuronide (cyclosporine) + H2O -> AM1c (cyclosporine) + D-glucuronate | cytosol | - | 1154805.3.55_56.peg | -
N-(4-Hydroxyphenyl)Propanamide Glucuronide (AM5 Glucuronide) beta-glucuronidase | N-(4-Hydroxyphenyl)Propanamide Glucuronide (AM5 Glucuronide) + H2O -> N-(4-Hydroxyphenyl)Propanamide (AM5) + D-glucuronate + H+ | cytosol | - | 1154805.3.55_56.peg | -
Desmethylnoralfentanil Glucuronide (AM6 Glucuronide) beta-glucuronidase | Desmethylnoralfentanil Glucuronide (AM6 Glucuronide) + H2O -> Desmethylnoralfentanil (AM6) + D-glucuronate + H+ | cytosol | - | 1154805.3.55_56.peg | -
Carboxylamiodarone Glucuronide (M19) beta-glucuronidase | Carboxylamiodarone Glucuronide (M19) + H2O -> Carboxylamiodarone (M12) + D-glucuronate + H+ | cytosol | - | 1154805.3.55_56.peg | -
Amiodarone Glucuronide (M16) beta-glucuronidase | Amiodarone Glucuronide (M16) + H2O -> Amiodarone + D-glucuronate + H+ | cytosol | - | 1154805.3.55_56.peg | -
Amantadine M6 Glucuronide beta-glucuronidase | Amantadine M6 Glucuronide + H2O -> Oxidation Product Of M3 M6 + D-glucuronate | cytosol | - | 1154805.3.55_56.peg | -
4-Aminobenzoylglycine Glucuronide beta-glucuronidase | 4-Aminobenzoylglycine Glucuronide + H2O -> 4-Aminobenzoylglycine + D-glucuronate | cytosol | - | 1154805.3.55_56.peg | -
atorvastatin-acyl-glucuronide / G2 beta-glucuronidase | atorvastatin-acyl-glucuronide / G2 -> atorvastatin-lactone + D-glucuronate | cytosol | - | 1154805.3.55_56.peg | -
atorvastatin-ether-glucuronide -G1 beta-glucuronidase | atorvastatin-ether-glucuronide -G1 + 2 H2O -> atorvastatin-acid + 2 D-glucuronate | cytosol | - | 1154805.3.55_56.peg | -
atorvastatin-lactone-ether-glucuronide / G3 beta-glucuronidase | atorvastatin-lactone-ether-glucuronide / G3 + H2O -> atorvastatin-lactone + D-glucuronate | cytosol | - | 1154805.3.55_56.peg | -
Bis-(P-Hydroxy-Phenyl)-Pyridyl-2-Methane Glucuronide beta-glucuronidase | Bis-(P-Hydroxy-Phenyl)-Pyridyl-2-Methane Glucuronide + H2O -> (Bis-(P-Hydroxyphenyl)-Pyridyl-2-Methane + D-glucuronate + H+ | cytosol | - | 1154805.3.55_56.peg | -
BILR M10 beta-glucuronidase | BILR M10 + H2O -> BILR 355 + D-glucuronate + H+ | cytosol | - | 1154805.3.55_56.peg | -
BILR M12 beta-glucuronidase | BILR M12 + H2O -> BILR M7 + D-glucuronate + H+ | cytosol | - | 1154805.3.55_56.peg | -
BILR M15 beta-glucuronidase | BILR M15 + H2O -> BILR M14 + D-glucuronate + H+ | cytosol | - | 1154805.3.55_56.peg | -
BILR M16 beta-glucuronidase | BILR M16 + H2O -> BILR 355 + D-glucuronate + H+ | cytosol | - | 1154805.3.55_56.peg | -
Bosentan Glucuronide beta-glucuronidase | Bosentan Glucuronide + H2O -> Bosentan + D-glucuronate + H+ | cytosol | - | 1154805.3.55_56.peg | -
Benzoic Acid Glucuronide beta-glucuronidase | Benzoic Acid Glucuronide + H2O -> benzoate + D-glucuronate + H+ | cytosol | - | 1154805.3.55_56.peg | -
S-carboxy ibuprofen beta-glucuronidase | S-carboxy ibuprofen glucuronide + H2O -> S-carboxy ibuprofen + D-glucuronate + H+ | cytosol | - | 1154805.3.55_56.peg | -
Carbamazepine Glucuronide beta-glucuronidase | Carbamazepine Glucuronide + H2O -> Carbamazepine + D-glucuronate | cytosol | - | 1154805.3.55_56.peg | -
CD6168 Glucuronide beta-glucuronidase | CD6168 Glucuronide + H2O -> CD6168 + D-glucuronate + 2 H+ | cytosol | - | 1154805.3.55_56.peg | -
Chloramphenicol 3-Glucuronide beta-glucuronidase | Chloramphenicol 3-Glucuronide + H2O -> Chloramphenicol + D-glucuronate | cytosol | - | 1154805.3.55_56.peg | -
Chloramphenicol Microbiota nitroreduction | Chloramphenicol + H+ + NADPH <-> H2O + NADP+ + Nitrosochloramphenicol | cytosol | - | 1154805.3.951.peg | -
Carboxycelecoxib Glucuronide beta-glucuronidase | Carboxycelecoxib Glucuronide + H2O -> Carboxycelecoxib + D-glucuronate + H+ | cytosol | - | 1154805.3.55_56.peg | -
Celecoxib Glucuronide beta-glucuronidase | Celecoxib Glucuronide + H2O -> Celecoxib + D-glucuronate | cytosol | - | 1154805.3.55_56.peg | -
Clopidogrel Acyl-Beta-D-Glucuronide beta-glucuronidase | Clopidogrel Acyl-Beta-D-Glucuronide + H2O -> Clopidogrel Carboxylic Acid + D-glucuronate | cytosol | - | 1154805.3.55_56.peg | -
cerivastatin-M1-glucuronide beta-glucuronidase | cerivastatin-M1-glucuronide + H2O -> cerivastatin-M1 + D-glucuronate | cytosol | - | 1154805.3.55_56.peg | -
cerivastatin-M23-glucuronide beta-glucuronidase | cerivastatin-M23-glucuronide + H2O -> cerivastatin-M23 + D-glucuronate | cytosol | - | 1154805.3.55_56.peg | -
Clonazepam Microbiota nitroreduction | Clonazepam + 3 H+ + 3 NADPH <-> 7-Aminoclonazepam + 2 H2O + 3 NADP+ | cytosol | - | 1154805.3.951.peg | -
Deaminated Amiodarone Glucuronide (M14) beta-glucuronidase | Deaminated Amiodarone Glucuronide (M14) + H2O -> Deaminated Amiodarone (M5) + D-glucuronate | cytosol | - | 1154805.3.55_56.peg | -
Diclofenac Acyl Glucuronide beta-glucuronidase | Diclofenac Acyl Glucuronide + H2O -> Diclofenac + D-glucuronate + H+ | cytosol | - | 1154805.3.55_56.peg | -
Di-N-Desethylamiodarone Glucuronide Conjugate (DDEA_Glc) beta-glucuronidase | Di-N-Desethylamiodarone Glucuronide Conjugate (DDEA_Glc) + H2O -> Di-N-Desethylamiodarone (DDEA) + D-glucuronate | cytosol | - | 1154805.3.55_56.peg | -
Desmethylastemozole Glucuronide beta-glucuronidase | Desmethylastemozole Glucuronide + H2O -> Desmethylastemizole + D-glucuronate | cytosol | - | 1154805.3.55_56.peg | -
Cytidine Deaminase (Gemcitabine) | Gemcitabine + H2O + H+ -> 2,2-Difluorodeoxyuridine + Ammonium | cytosol | - | 1154805.3.367.peg | -
Digoxin 16-Glucuronide beta-glucuronidase | Digoxin 16-Glucuronide + H2O -> Digoxin + D-glucuronate + H+ | cytosol | - | 1154805.3.55_56.peg | -
Deleobuvir Glucuronide beta-glucuronidase | Deleobuvir Glucuronide + H2O -> Deleobuvir + D-glucuronate + 2 H+ | cytosol | - | 1154805.3.55_56.peg | -
Donepezil Metabolite M11 beta-glucuronidase | Donepezil Metabolite M11 + H2O -> 6-O-Desmethyldonepezil + D-glucuronate | cytosol | - | 1154805.3.55_56.peg | -
Donepezil Metabolite M12 beta-glucuronidase | Donepezil Metabolite M12 + H2O -> 5-O-Desmethyl Donepezil + D-glucuronate | cytosol | - | 1154805.3.55_56.peg | -
Donepezil Metabolite M13 beta-glucuronidase | Donepezil Metabolite M13 + H2O -> Donepezil Metabolite M9 + D-glucuronate | cytosol | - | 1154805.3.55_56.peg | -
Donepezil Metabolite M14 beta-glucuronidase | Donepezil Metabolite M14 + H2O -> Donepezil Metabolite M9 + D-glucuronate | cytosol | - | 1154805.3.55_56.peg | -
Etravarine Dihydroxylated Glucuronide beta-glucuronidase | Etravarine Dihydroxylated Glucuronide + H2O -> Etravarine Dihydroxylated (M4, M5, M6) + D-glucuronate + H+ | cytosol | - | 1154805.3.55_56.peg | -
Dihydroxyvoriconazole Glucuronide beta-glucuronidase | Dihydroxyvoriconazole Glucuronide + H2O -> Dihydroxyvoriconazole + D-glucuronate + H+ | cytosol | - | 1154805.3.55_56.peg | -
Dextrorphan O-Glucuronide beta-glucuronidase | Dextrorphan O-Glucuronide + H2O -> Dextrorphan + D-glucuronate + H+ | cytosol | - | 1154805.3.55_56.peg | -
Efavirenz Glucuronide beta-glucuronidase | Efavirenz Glucuronide + H2O -> Efavirenz + D-glucuronate + H+ | cytosol | - | 1154805.3.55_56.peg | -
Eltrombopag Glucuronide (M2) beta-glucuronidase | Eltrombopag Glucuronide (M2) + H2O -> Eltrombopag + D-glucuronate + H+ | cytosol | - | 1154805.3.55_56.peg | -
Eltrombopag M4 (Glucuronide Conjugate) beta-glucuronidase | Eltrombopag M4 (Glucuronide Conjugate) + H2O -> D-glucuronate + H+ + Sb_Y (Intermediate Of M4) | cytosol | - | 1154805.3.55_56.peg | -
Estradiol-17-glucuronide beta-glucuronidase | 17beta-estradiol 3-glucosiduronic acid + H2O -> Estradiol c + D-glucuronate + H+ | cytosol | - | 1154805.3.55_56.peg | -
Estriol-16-glucuronide beta-glucuronidase | 16-Glucuronide-estriol + H2O -> Estriol c + D-glucuronate + H+ | cytosol | - | 1154805.3.55_56.peg | -
Estrone-3-glucuronide beta-glucuronidase | estrone 3-glucosiduronic acid + H2O -> Estrone cytosol + D-glucuronate + H+ | cytosol | - | 1154805.3.55_56.peg | -
Ezetimibe Glucuronide beta-glucuronidase | Ezetimibe Glucuronide + H2O -> Ezetimibe + D-glucuronate | cytosol | - | 1154805.3.55_56.peg | -
fluvstatin-glucuronide beta-glucuronidase | fluvstatin-glucuronide + H2O -> fluvastatin + D-glucuronate | cytosol | - | 1154805.3.55_56.peg | -
des-isopropyl-dihydro-fluvastatin-tetranor-glucuronide beta-glucuronidase | des-isopropyl-dihydro-fluvastatin-tetranor-glucuronide + H2O -> des-isopropyl-dihydro-fluvastatin-tetranor + D-glucuronate | cytosol | - | 1154805.3.55_56.peg | -
Galantamine Glucuronide beta-glucuronidase | Galantamine Glucuronide + H2O -> D-glucuronate + Galantamine | cytosol | - | 1154805.3.55_56.peg | -
Gemfibrozil 1-O-Beta-Glucuronide beta-glucuronidase | Gemfibrozil 1-O-Beta-Glucuronide + H2O -> D-glucuronate + Gemfibrozil + H+ | cytosol | - | 1154805.3.55_56.peg | -
M3 Glucuronide beta-glucuronidase | M3 Glucuronide + H2O -> D-glucuronate + Gemfibrozil M3 (Benzoic Acid Metabolite) + H+ | cytosol | - | 1154805.3.55_56.peg | -
M2 Glucuronide beta-glucuronidase | M2 Glucuronide + H2O -> D-glucuronate + Gemfibrozil M2 (Benzyl Alcohol Metabolite) + H+ | cytosol | - | 1154805.3.55_56.peg | -
M1 Glucuronide beta-glucuronidase | M1 Glucuronide + H2O -> D-glucuronate + Gemfibrozil M1 (4-Ring Hydroxylated Metabolite) + H+ | cytosol | - | 1154805.3.55_56.peg | -
glucuronide-thiomethyl-acetaminophen conjugate beta-glucuronidase | glucuronide-thiomethyl-acetaminophen conjugate + H2O -> D-glucuronate + thiomethyl-conjugate-acetaminophen | cytosol | - | 1154805.3.55_56.peg | -
Hesperetin 3 7-Diglucuronide beta-glucuronidase | H2O + Hesperetin 3,7-Diglucuronide -> D-glucuronate + Hesperetin 7-O-Glucuronide (Aglycone Of Hesperidin) | cytosol | - | 1154805.3.55_56.peg | -
Hesperetin 7-O-Glucuronide (Aglycone Of Hesperidin) beta-glucuronidase | H2O + Hesperetin 7-O-Glucuronide (Aglycone Of Hesperidin) -> D-glucuronate + Hesperetin | cytosol | - | 1154805.3.55_56.peg | -
Hesperetin 3 7-Diglucuronide beta-glucuronidase | H2O + Hesperetin 3,7-Diglucuronide -> D-glucuronate + Hesperetin 3-O-Glucuronide (Aglycone Of Hesperidin) | cytosol | - | 1154805.3.55_56.peg | -
Hesperetin 3-O-Glucuronide (Aglycone Of Hesperidin) beta-glucuronidase | H2O + Hesperetin 3-O-Glucuronide (Aglycone Of Hesperidin) -> D-glucuronate + Hesperetin | cytosol | - | 1154805.3.55_56.peg | -
Hesperetin 3-O-Glucuronide 7-Sulfate beta-glucuronidase | H2O + Hesperetin 3-O-Glucuronide 7-Sulfate -> D-glucuronate + H+ + Hesperetin 7-O-Sulfate | cytosol | - | 1154805.3.55_56.peg | -
Hesperetin 7-O-Glucuronide 3-Sulfate beta-glucuronidase | H2O + Hesperetin 7-O-Glucuronide 3-Sulfate -> D-glucuronate + H+ + Hesperetin 3-O-Sulfate | cytosol | - | 1154805.3.55_56.peg | -
ibuprofen acyl glucuronide beta-glucuronidase | H2O + ibuprofen acyl glucuronide -> D-glucuronate + H+ + ibuprofen-S | cytosol | - | 1154805.3.55_56.peg | -
Indomethacin Glucuronide beta-glucuronidase | H2O + Indomethacin Glucuronide -> D-glucuronate + H+ + Indomethacin | cytosol | - | 1154805.3.55_56.peg | -
Indanyl Glucuronide M1 beta-glucuronidase | H2O + Indanyl Glucuronide M1 -> D-glucuronate + H+ + Indinavir | cytosol | - | 1154805.3.55_56.peg | -
Isosorbide 5-Mononitrate 2-Beta-D-Glucuronide beta-glucuronidase | H2O + Isosorbide 5-Mononitrate 2-Beta-D-Glucuronide -> D-glucuronate + Isosorbide 5-Mononitrate | cytosol | - | 1154805.3.55_56.peg | -
Ketoprofen Glucuronide beta-glucuronidase | H2O + Ketoprofen Glucuronide -> D-glucuronate + H+ + Ketoprofen (2-(3-Benzoylphenyl)Propionic Acid) | cytosol | - | 1154805.3.55_56.peg | -
Losartan-N1-glucuronide beta-glucuronidase | H2O + Losartan-N1-glucuronide -> D-glucuronate + H+ + Losartan | cytosol | - | 1154805.3.55_56.peg | -
Losartan-M4 (glucuronide derivative) beta-glucuronidase | H2O + Losartan-M4 (glucuronide derivative) -> D-glucuronate + H+ + Losartan-E3174/ losartan-M6 | cytosol | - | 1154805.3.55_56.peg | -
Losartan-N2-glucuronide / Losartan-M7 beta-glucuronidase | H2O + Losartan-N2-glucuronide / Losartan-M7 -> D-glucuronate + H+ + Losartan | cytosol | - | 1154805.3.55_56.peg | -
Midazolam-glucuronide beta-glucuronidase | H2O + Midazolam-Glucuronide -> D-glucuronate + H+ + Midazolam | cytosol | - | 1154805.3.55_56.peg | -
Midazolam Glucuronide beta-glucuronidase | H2O + Midazolam Glucuronide -> D-glucuronate + Midazolam | cytosol | - | 1154805.3.55_56.peg | -
Misonidazole Glucuronide beta-glucuronidase | H2O + Misonidazole Glucuronide -> D-glucuronate + Misonidazole | cytosol | - | 1154805.3.55_56.peg | -
Morphine 3-Glucuronide beta-glucuronidase | H2O + Morphine 3-Glucuronide -> D-glucuronate + H+ + Morphine | cytosol | - | 1154805.3.55_56.peg | -
Morphine 6-Glucuronide beta-glucuronidase | H2O + Morphine 6-Glucuronide -> D-glucuronate + H+ + Morphine | cytosol | - | 1154805.3.55_56.peg | -
Metronidazole Beta-D-Glucuronide beta-glucuronidase | H2O + Metronidazole Beta-D-Glucuronide -> D-glucuronate + Metronidazole | cytosol | - | 1154805.3.55_56.peg | -
Nisoldipine (M5) Glucuronide beta-glucuronidase | H2O + Nisoldipine (M5) Glucuronide -> D-glucuronate + H+ + Nisoldipine (M5) | cytosol | - | 1154805.3.55_56.peg | -
Norverapamil Glucuronide beta-glucuronidase | H2O + H+ + Norverapamil Glucuronide -> D-glucuronate + Norverapamil | cytosol | - | 1154805.3.55_56.peg | -
Nitrazepam Microbiota nitroreduction | 3 H+ + 3 NADPH + Nitrazepam, Benzalin, Neozepam <-> 7-Amino Nitrozepam + 2 H2O + 3 NADP+ | cytosol | - | 1154805.3.951.peg | -
N-Hydroxylated Phenacetin Glucuronide beta-glucuronidase | N-Hydroxylated Phenacetin Glucuronide + H2O -> N-Hydroxylated Phenacetin + D-glucuronate | cytosol | - | 1154805.3.55_56.peg | -
O-Desmethylepigalantamine Glucuronide beta-glucuronidase | H2O + O-Desmethylepigalantamine Glucuronide -> D-glucuronate + O-Desmethylepigalantamine | cytosol | - | 1154805.3.55_56.peg | -
O-Desmethylgalantamine Glucuronide beta-glucuronidase | H2O + O-Desmethylgalantamine Glucuronide -> D-glucuronate + O-Desmethylgalantamine | cytosol | - | 1154805.3.55_56.peg | -
Etravarine Monohydroxylated Glucuronide (M7) beta-glucuronidase | H2O + Etravarine Monohydroxylated Glucuronide (M7) -> D-glucuronate + H+ + Etravarine Monohydroxylated (M1, M2, M3) | cytosol | - | 1154805.3.55_56.peg | -
Phenobarbital O-Glucuronide beta-glucuronidase | H2O + Phenobarbital O-Glucuronide -> D-glucuronate + P-Hydroxyphenobarbital | cytosol | - | 1154805.3.55_56.peg | -
3-(3-Hydroxyphenyl)Propionate Glucuronide beta-glucuronidase | H2O + 3-(3-Hydroxyphenyl)Propionate Glucuronide -> D-glucuronate + p-hydroxyphenylpropionic acid | cytosol | - | 1154805.3.55_56.peg | -
Phenacetin Glucuronide beta-glucuronidase | H2O + Phenacetin Glucuronide -> N-Hydroxylated Phenacetin + D-glucuronate | cytosol | - | 1154805.3.55_56.peg | -
Probenecid Acyl Beta-D-Glucuronide beta-glucuronidase | H2O + Probenecid Acyl Beta-D-Glucuronide -> D-glucuronate + H+ + Probenecid | cytosol | - | 1154805.3.55_56.peg | -
Prontosil Glucuronide beta-glucuronidase | H2O + Prontosil Glucuronide -> D-glucuronate + Prontosil | cytosol | - | 1154805.3.55_56.peg | -
Propranolol Glucuronide beta-glucuronidase | H2O + Propranolol Glucuronide -> D-glucuronate + Propranolol | cytosol | - | 1154805.3.55_56.peg | -
Paroxetine Mii Glucuronide beta-glucuronidase | H2O + Paroxetine Mii Glucuronide -> D-glucuronate + H+ + Paroxetine Mii | cytosol | - | 1154805.3.55_56.peg | -
Paroxetine Mi Glucuronide beta-glucuronidase | H2O + Paroxetine Mi Glucuronide -> D-glucuronate + H+ + Paroxetine Mi | cytosol | - | 1154805.3.55_56.peg | -
pitavastatin-glucuronide beta-glucuronidase | 2 H2O + pitavastatin-glucuronide -> 2 D-glucuronate + 2 H+ + pitavastatin | cytosol | - | 1154805.3.55_56.peg | -
pravastatin glucuronide beta-glucuronidase | H2O + pravastatin glucuronide -> D-glucuronate + pravastatin | cytosol | - | 1154805.3.55_56.peg | -
Lactam N-Glucuronide Of R406 beta-glucuronidase | H2O + Lactam N-Glucuronide Of R406 -> D-glucuronate + H+ + R406 | cytosol | - | 1154805.3.55_56.peg | -
Glucuronide R529 beta-glucuronidase | H2O + Glucuronide R529 -> D-glucuronate + H+ + R529 | cytosol | - | 1154805.3.55_56.peg | -
Regorafenib-glucuronide beta-glucuronidase | H2O + regorafenib-N-ß-glucuronide -> D-glucuronate + H+ + Regorafenib | cytosol | - | 1154805.3.55_56.peg | -
Repaglinide Acyl-Beta-D-Glucuronide beta-glucuronidase | H2O + Repaglinide Acyl-Beta-D-Glucuronide -> D-glucuronate + H+ + Repaglinide | cytosol | - | 1154805.3.55_56.peg | -
SKF 104557 Carbamyl Glucuronide beta-glucuronidase | H2O + SKF 104557 Carbamyl Glucuronide -> CO2 + D-glucuronate + H+ + SKF 104557 (N-Despropyl Ropinirole) | cytosol | - | 1154805.3.55_56.peg | -
SKF 96990 Glucuronide beta-glucuronidase | H2O + SKF 96990 Glucuronide -> D-glucuronate + SKF 96990 | cytosol | - | 1154805.3.55_56.peg | -
SKF 89124 Glucuronide beta-glucuronidase | H2O + SKF 89124 Glucuronide -> D-glucuronate + Hydroxy Ropinirole | cytosol | - | 1154805.3.55_56.peg | -
rosuvastatin-glucuronide beta-glucuronidase | 2 H2O + rosuvastatin-glucuronide -> 2 D-glucuronate + 2 H+ + rosuvastatin | cytosol | - | 1154805.3.55_56.peg | -
R-6-Hydroxywarfarin Glucuronate beta-glucuronidase | R-6-Hydroxywarfarin Glucuronate + H2O -> R-6-Hydroxywarfarin + D-glucuronate + 2 H+ | cytosol | - | 1154805.3.55_56.peg | -
R-7-Hydroxy Warfarin Glucuronate beta-glucuronidase | R-7-Hydroxy Warfarin Glucuronate + H2O -> R-7-Hydroxywarfarin + D-glucuronate + 2 H+ | cytosol | - | 1154805.3.55_56.peg | -
R-8-Hydroxywarfarin Glucuronate beta-glucuronidase | R-8-Hydroxywarfarin Glucuronate + H2O -> R-8-Hydroxywarfarin + D-glucuronate + 2 H+ | cytosol | - | 1154805.3.55_56.peg | -
SCH 488128 beta-glucuronidase | H2O + SCH 488128 -> Ezetimibe + D-glucuronate | cytosol | - | 1154805.3.55_56.peg | -
SCH 57871 Glucuronide beta-glucuronidase | H2O + SCH 57871 Glucuronide -> D-glucuronate + SCH 57871 | cytosol | - | 1154805.3.55_56.peg | -
Nw 1689 Acyl Glucuronide beta-glucuronidase | H2O + Nw 1689 Acyl Glucuronide -> D-glucuronate + H+ + Nw 1689 (N-Dealkylated Safinamide) | cytosol | - | 1154805.3.55_56.peg | -
Sulfathiazole Glucuronide beta-glucuronidase | H2O + Sulfathiazole Glucuronide -> D-glucuronate + Sulfathiazole | cytosol | - | 1154805.3.55_56.peg | -
simvastatin-acyl-glucuronide beta-glucuronidase | H2O + simvastatin-acyl-glucuronide -> D-glucuronate + H+ + simvastatin dihydroxy acid form | cytosol | - | 1154805.3.55_56.peg | -
2-Sulfamoylacetylphenol Glucuronide beta-glucuronidase | H2O + 2-Sulfamoylacetylphenol Glucuronide -> D-glucuronate + H+ + 2-Sulfamoylacetylphenol | cytosol | - | 1154805.3.55_56.peg | -
SN38 glucuronide beta-glucuronidase | H2O + SN38 glucuronide -> D-glucuronate + H+ + SN-38 | cytosol | - | 1154805.3.55_56.peg | -
Sulfinpyrazone Glucuronide beta-glucuronidase | H2O + Sulfinpyrazone Glucuronide -> D-glucuronate + Sulfinpyrazone | cytosol | - | 1154805.3.55_56.peg | -
Sulfinpyrazone Sulfone Glucuronide beta-glucuronidase | H2O + Sulfinpyrazone Sulfone Glucuronide -> D-glucuronate + Sulfinpyrazone Sulfone | cytosol | - | 1154805.3.55_56.peg | -
Sitagliptin M3 (Ether Glucuronide Conjugate Of A Hydroxylated Derivative) beta-glucuronidase | H2O + Sitagliptin M3 (Ether Glucuronide Conjugate Of A Hydroxylated Derivative) -> D-glucuronate + Sitagliptin | cytosol | - | 1154805.3.55_56.peg | -
Sitagliptin M4 (N-Carbomyl Glucuronide Conjugate) beta-glucuronidase | H2O + H+ + Sitagliptin M4 (N-Carbomyl Glucuronide Conjugate) -> CO2 + D-glucuronate + Sitagliptin | cytosol | - | 1154805.3.55_56.peg | -
S-4-Hydroxywarfarin Glucuronate beta-glucuronidase | S-4-Hydroxywarfarin Glucuronate + H2O -> S-4-Hydroxywarfarin + D-glucuronate + 2 H+ | cytosol | - | 1154805.3.55_56.peg | -
S-6-Hydroxywarfarin Glucuronate beta-glucuronidase | S-6-Hydroxywarfarin Glucuronate + H2O -> S-6-Hydroxywarfarin + D-glucuronate + 2 H+ | cytosol | - | 1154805.3.55_56.peg | -
N-(2-Methyl-3-Chlorophenyl)-Anthranilic Acid beta-glucuronidase | H2O + N-(2-Methyl-3-Chlorophenyl)-Anthranilic Acid -> D-glucuronate + H+ + Tolfenamic Acid | cytosol | - | 1154805.3.55_56.peg | -
Troglitazone Glucuronide beta-glucuronidase | H2O + Troglitazone Glucuronide -> D-glucuronate + Troglitazone | cytosol | - | 1154805.3.55_56.peg | -
N-(2-Hydroxymethyl-3-Chlorophenyl)-Anthranilic Acid beta-glucuronidase | H2O + N-(2-Hydroxymethyl-3-Chlorophenyl)-Anthranilic Acid -> D-glucuronate + H+ + Tolfenamic Acid 2 | cytosol | - | 1154805.3.55_56.peg | -
N-(2-Hydroxymethyl-3-Chloro-4-Hydroxyphenyl)-Anthranilic Acid beta-glucuronidase | H2O + N-(2-Hydroxymethyl-3-Chloro-4-Hydroxyphenyl)-Anthranilic Acid -> D-glucuronate + H+ + Tolfenamic Acid 2A | cytosol | - | 1154805.3.55_56.peg | -
N-(2-Formyl-3-Chlorophenyl) Anthranilic Acid beta-glucuronidase | H2O + N-(2-Formyl-3-Chlorophenyl) Anthranilic Acid -> D-glucuronate + H+ + Tolfenamic Acid 3 | cytosol | - | 1154805.3.55_56.peg | -
Tolfenamic Acid M4A beta-glucuronidase | H2O + Tolfenamic Acid M4A -> D-glucuronate + H+ + Tolfenamic Acid 1A | cytosol | - | 1154805.3.55_56.peg | -
N-(2-Methyl-3- Chloro-4-Hydroxyphenyl)-Anthranilic Acid beta-glucuronidase | H2O + N-(2-Methyl-3- Chloro-4-Hydroxyphenyl)-Anthranilic Acid -> D-glucuronate + H+ + Tolfenamic Acid 1A | cytosol | - | 1154805.3.55_56.peg | -
Tolfenamic Acid M5A beta-glucuronidase | H2O + Tolfenamic Acid M5A -> D-glucuronate + Tolfenamic Acid 1B | cytosol | - | 1154805.3.55_56.peg | -
Tolfenamic Acid M5B beta-glucuronidase | H2O + Tolfenamic Acid M5B -> D-glucuronate + N-(2-Methyl-3-Chloro-5-Hydroxyphenyl)-Anthranilic Acid | cytosol | - | 1154805.3.55_56.peg | -
N-(2-Methyl-3-Chloro-5-Hydroxyphenyl)-Anthranilic Acid beta-glucuronidase | H2O + N-(2-Methyl-3-Chloro-5-Hydroxyphenyl)-Anthranilic Acid -> D-glucuronate + H+ + Tolfenamic Acid 1B | cytosol | - | 1154805.3.55_56.peg | -
N-(2-Carboxy-3-Chlorophenyl)-Anthranilic Acid beta-glucuronidase | H2O + N-(2-Carboxy-3-Chlorophenyl)-Anthranilic Acid -> D-glucuronate + H+ + Tolfenamic Acid 4 | cytosol | - | 1154805.3.55_56.peg | -
N-(2-Methyl-3-Chloro-4-Metoxyphenyl)-Anthranilic Acid beta-glucuronidase | H2O + N-(2-Methyl-3-Chloro-4-Metoxyphenyl)-Anthranilic Acid -> D-glucuronate + H+ + Tolfenamic Acid 1X | cytosol | - | 1154805.3.55_56.peg | -
Telmisartan Glucuronide beta-glucuronidase | H2O + Telmisartan Glucuronide -> D-glucuronate + H+ + Telmisartan | cytosol | - | 1154805.3.55_56.peg | -
Tolcapone N-Acetyl Amino Glucuronide beta-glucuronidase | H2O + Tolcapone N-Acetyl Amino Glucuronide -> D-glucuronate + Tolcapone N-Acetyl Amino Metabolite | cytosol | - | 1154805.3.55_56.peg | -
Tolcapone Amine Glucuronide beta-glucuronidase | H2O + Tolcapone Amine Glucuronide -> D-glucuronate + Tolcapone Amine Derivative | cytosol | - | 1154805.3.55_56.peg | -
Tolcapone 3-Beta-D-Glucuronide beta-glucuronidase | H2O + Tolcapone 3-Beta-D-Glucuronide -> D-glucuronate + Tolcapone | cytosol | - | 1154805.3.55_56.peg | -
Tempol 1-O-Glucuronide And 4-O-Glucoside beta-glucuronidase | H2O + Tempol 1-O-Glucuronide And 4-O-Glucoside -> D-glucuronate + H+ + Tempol 4-O-Glucoside | cytosol | - | 1154805.3.55_56.peg | -
Tempol 4-O-Glucuronide beta-glucuronidase | H2O + Tempol 4-O-Glucuronide -> D-glucuronate + H+ + Tempol Hydroxylamine | cytosol | - | 1154805.3.55_56.peg | -
thiomethyl-sulphoxide-acetaminophen-glucuronide beta-glucuronidase | H2O + thiomethyl-sulphoxide-acetaminophen-glucuronide -> D-glucuronate + thiomethyl-sulphoxide-conjugate-acetaminophen | cytosol | - | 1154805.3.55_56.peg | -
Eltrombopag M3 (Glucuronide Conjugate) beta-glucuronidase | 2 S-Adenosyl-L-homocysteine + Eltrombopag M3 (Glucuronide Conjugate) + 4 H+ + 2 NADH -> 2 S-Adenosyl-L-methionine + D-glucuronate + 2 NAD+ + Sb-611855 (Intermediate Of M3) | cytosol | - | 1154805.3.55_56.peg | -
glucuronide-conjugate of 3-methoxy-acetaminophen beta-glucuronidase | S-Adenosyl-L-methionine + glucuronide-conjugate of 3-methoxy-acetaminophen + H2O -> 3-methoxy-acetaminophen + S-Adenosyl-L-homocysteine + D-glucuronate + H+ | cytosol | - | 1154805.3.55_56.peg | -

Subsystem: Drug metabolism